# Microbial metabolism in diverse environments - Sinorhizobium garamanticum (part 2 of 3)
KEGG pathway egi01120
Organism: Sinorhizobium garamanticum (Prokaryotes > Bacteria > Alphaproteobacteria > Sinorhizobium)
Derived from the reference map by orthology, which does not show that the pathway is active here.

[Further reactions]
Glutarate <=> Glutaryl-CoA. Glutarate + Succinyl-CoA <=> Glutaryl-CoA + Succinate (R13035, EC 2.8.3.-). Catalysed by glutaryl-CoA transferase: PZN02_004049.
Glutaryl-CoA <=> Crotonoyl-CoA. Glutaryl-CoA + Electron-transferring flavoprotein <=> Crotonoyl-CoA + Reduced electron-transferring flavoprotein + CO2 (R02488, EC 1.3.8.6). Catalysed by glutaryl-CoA dehydrogenase: PZN02_004048.
D-Lysine <=> 6-Amino-2-oxohexanoate (R13034). Catalysed by D-lysine oxidase: PZN02_000484.
Delta1-Piperideine-2-carboxylate <=> L-Pipecolate. L-Pipecolate + NADP+ <=> Delta1-Piperideine-2-carboxylate + NADPH + H+ (R02203, EC 1.5.1.21). Catalysed by delta1-piperideine-2-carboxylate reductase: PZN02_002056.
L-Pipecolate <=> (S)-2,3,4,5-Tetrahydropyridine-2-carboxylate. (S)-2,3,4,5-Tetrahydropyridine-2-carboxylate <=> L-Pipecolate (R08414). Catalysed by L-pipecolate oxidase: PZN02_002474.
L-2-Aminoadipate 6-semialdehyde <=> L-2-Aminoadipate (R13037). Catalysed by L-aminoadipate-semialdehyde dehydrogenase: PZN02_001302.
2-Oxoadipate <=> (R)-2-Hydroxyglutarate. 2-Oxoadipate + Oxygen <=> (R)-2-Hydroxyglutarate + CO2 (R13011, EC 1.13.11.93). Catalysed by 2-oxoadipate dioxygenase/decarboxylase: PZN02_001304.
trans-Cinnamate <=> cis-3-(3-Carboxyethenyl)-3,5-cyclohexadiene-1,2-diol. trans-Cinnamate + Oxygen + NADH + H+ <=> cis-3-(3-Carboxyethenyl)-3,5-cyclohexadiene-1,2-diol + NAD+ (R06783, EC 1.14.12.19). Catalysed by 3-phenylpropionate/trans-cinnamate dioxygenase ferredoxin reductase component: PZN02_000410, PZN02_003004, PZN02_005824; 3-phenylpropionate/trans-cinnamate dioxygenase ferredoxin component: PZN02_003006, PZN02_005823.
Phenylacetic acid <=> Phenylacetyl-CoA. ATP + Phenylacetic acid + CoA <=> AMP + Diphosphate + Phenylacetyl-CoA (R02539, EC 6.2.1.30). Catalysed by phenylacetate-CoA ligase: PZN02_002687.
5-Carboxy-2-pentenoyl-CoA <=> (3S)-3-Hydroxyadipyl-CoA. 5-Carboxy-2-pentenoyl-CoA + H2O <=> (3S)-3-Hydroxyadipyl-CoA (R06942, EC 4.2.1.17). Catalysed by enoyl-CoA hydratase: PZN02_000852; 3-hydroxyacyl-CoA dehydrogenase / enoyl-CoA hydratase / 3-hydroxybutyryl-CoA epimerase: PZN02_000686, PZN02_005027.
(3S)-3-Hydroxyadipyl-CoA <=> 3-Oxoadipyl-CoA. (3S)-3-Hydroxyadipyl-CoA + NAD+ <=> 3-Oxoadipyl-CoA + NADH + H+ (R06941, EC 1.1.1.157, 1.1.1.35). Catalysed by 3-hydroxybutyryl-CoA dehydrogenase: PZN02_001912; 3-hydroxyacyl-CoA dehydrogenase / enoyl-CoA hydratase / 3-hydroxybutyryl-CoA epimerase: PZN02_000686, PZN02_005027.
3-Oxoadipyl-CoA <=> Succinyl-CoA. Succinyl-CoA + Acetyl-CoA <=> CoA + 3-Oxoadipyl-CoA (R00829, EC 2.3.1.174). Catalysed by 3-oxoadipyl-CoA thiolase: pcaF (PZN02_005629).
Acetate <=> Acetyl-CoA. ATP + Acetate + CoA <=> AMP + Diphosphate + Acetyl-CoA (R00235, EC 6.2.1.1). Catalysed by acetyl-CoA synthetase: acs (PZN02_001266), PZN02_001925, acs (PZN02_004194).
Formate + Tetrahydrofolate <=> 10-Formyltetrahydrofolate. Tetrahydrofolate + Formate + ATP <=> ADP + Orthophosphate + 10-Formyltetrahydrofolate (R00943, EC 6.3.4.3). Catalysed by formate--tetrahydrofolate ligase: PZN02_002307.
10-Formyltetrahydrofolate <=> 5,10-Methenyltetrahydrofolate. 5,10-Methenyltetrahydrofolate + H2O <=> 10-Formyltetrahydrofolate + H+ (R01655, EC 3.5.4.9). Catalysed by methylenetetrahydrofolate dehydrogenase (NADP+) / methenyltetrahydrofolate cyclohydrolase: folD (PZN02_000543).
5,10-Methenyltetrahydrofolate <=> 5,10-Methylenetetrahydrofolate. 5,10-Methylenetetrahydrofolate + NADP+ <=> 5,10-Methenyltetrahydrofolate + NADPH (R01220, EC 1.5.1.5). Catalysed by methylenetetrahydrofolate dehydrogenase (NADP+) / methenyltetrahydrofolate cyclohydrolase: folD.
5,10-Methylenetetrahydrofolate <=> 5-Methyltetrahydrofolate. 5-Methyltetrahydrofolate + NAD+ <=> 5,10-Methylenetetrahydrofolate + NADH + H+ (R07168, EC 1.5.1.54). Catalysed by methylenetetrahydrofolate reductase (NADH): metF (PZN02_002484), PZN02_003115.
5-Aminopentanal <=> 5-Aminopentanoate. 5-Aminopentanal + NAD+ + H2O <=> 5-Aminopentanoate + NADH + H+ (R12215, EC 1.2.1.19). Catalysed by aminobutyraldehyde dehydrogenase: PZN02_002425.
Nicotinate <=> 6-Hydroxynicotinate. Nicotinate + H2O + 2 Ferricytochrome <=> 6-Hydroxynicotinate + 2 Ferrocytochrome + 2 H+ (R09473, EC 1.17.2.1). Catalysed by nicotinate dehydrogenase subunit A: PZN02_005198; nicotinate dehydrogenase subunit B: PZN02_005197.
(2R)-3-Sulfolactate <=> 3-Sulfopyruvate. (2R)-3-Sulfolactate + NAD+ <=> 3-Sulfopyruvate + NADH + H+ (R07136, EC 1.1.1.37). Catalysed by malate dehydrogenase: mdh.
D-Galactonate <=> 2-Dehydro-3-deoxy-D-galactonate. D-Galactonate <=> 2-Dehydro-3-deoxy-D-galactonate + H2O (R03033, EC 4.2.1.6). Catalysed by galactonate dehydratase: dgoD (PZN02_005748).
Trimethylamine <=> 2-(Methylthio)ethanesulfonate. Trimethylamine + Coenzyme M <=> 2-(Methylthio)ethanesulfonate + Dimethylamine (R09124, EC 2.1.1.250). Catalysed by trimethylamine---corrinoid protein Co-methyltransferase: PZN02_000382, PZN02_002266, PZN02_002418, PZN02_003126.
3-Oxopropanoate <=> Acetyl-CoA. 3-Oxopropanoate + CoA + NAD+ <=> Acetyl-CoA + CO2 + NADH + H+ (R00705, EC 1.2.1.18, 1.2.1.27). Catalysed by malonate-semialdehyde dehydrogenase (acetylating) / methylmalonate-semialdehyde dehydrogenase: PZN02_000508.
3-Oxopropanoate <=> Acetyl-CoA. 3-Oxopropanoate + CoA + NADP+ <=> Acetyl-CoA + CO2 + NADPH + H+ (R00706, EC 1.2.1.18). Catalysed by malonate-semialdehyde dehydrogenase (acetylating) / methylmalonate-semialdehyde dehydrogenase: PZN02_000508.
Oxaloacetate <=> Phosphoenolpyruvate. ATP + Oxaloacetate <=> ADP + Phosphoenolpyruvate + CO2 (R00341, EC 4.1.1.49). Catalysed by phosphoenolpyruvate carboxykinase (ATP): PZN02_001204.
3-(Methylthio)propanoyl-CoA <=> 3-(Methylthio)acryloyl-CoA. 3-(Methylthio)propanoyl-CoA + Acceptor <=> 3-(Methylthio)acryloyl-CoA + Reduced acceptor (R11130, EC 1.3.99.41). Catalysed by 3-(methylsulfanyl)propanoyl-CoA dehydrogenase: PZN02_000324, PZN02_000684.
Methanol <=> Formaldehyde. Methanol + 2 Ferricytochrome cL <=> Formaldehyde + 2 Ferrocytochrome cL + 2 H+ (R01146, EC 1.1.2.10). Catalysed by lanthanide-dependent methanol dehydrogenase: PZN02_001154, PZN02_004165.
Thiosulfate <=> Tetrathionate. 2 Thiosulfate + 2 Ferricytochrome c <=> Tetrathionate + 2 Ferrocytochrome c (R00029, EC 1.8.2.2). Catalysed by thiosulfate dehydrogenase: PZN02_005348.
Thiosulfate <=> Sulfate. Thiosulfate + 5 H2O + 8 Ferricytochrome c <=> 2 Sulfate + 8 Ferrocytochrome c + 10 H+ (R10151). Catalysed by sulfur-oxidizing protein SoxY: PZN02_005337; sulfur-oxidizing protein SoxZ: soxZ (PZN02_005338).
Hydrogen sulfide <=> Sulfur. Hydrogen sulfide + 2 Ferricytochrome c <=> Sulfur + 2 Ferrocytochrome c + 2 H+ (R09499, EC 1.8.2.3). Catalysed by sulfide dehydrogenase [flavocytochrome c] flavoprotein chain: PZN02_005340.
(Z)-But-2-ene-1,2,3-tricarboxylate <=> (2S,3R)-3-Hydroxybutane-1,2,3-tricarboxylate. (2S,3R)-3-Hydroxybutane-1,2,3-tricarboxylate <=> (Z)-But-2-ene-1,2,3-tricarboxylate + H2O (R04425, EC 4.2.1.99). Catalysed by aconitate hydratase A / 2-methylisocitrate dehydratase: acnA.
Acetaldehyde <=> Acetate. Acetaldehyde + NAD+ + H2O <=> Acetate + NADH + H+ (R00710, EC 1.2.1.3). Catalysed by aldehyde dehydrogenase (NAD+): PZN02_002122, PZN02_004647, PZN02_004815, PZN02_004998.
Acetaldehyde <=> Acetate. Acetaldehyde + NADP+ + H2O <=> Acetate + NADPH + H+ (R00711, EC 1.2.1.-). Catalysed by aldehyde dehydrogenase: PZN02_002347.
Acetylene <=> Ethylene. Acetylene + Reduced ferredoxin + 2 H+ + ATP + H2O <=> Ethylene + Oxidized ferredoxin + ADP + Orthophosphate (R05496, EC 1.18.6.1). Catalysed by nitrogenase molybdenum-iron protein alpha chain: nifD (PZN02_006243); nitrogenase iron protein NifH: nifH (PZN02_006242); nitrogenase molybdenum-iron protein beta chain: nifK (PZN02_006244).
Glycolate <=> Glyoxylate. Glycolate + NADP+ <=> Glyoxylate + NADPH + H+ (R00465, EC 1.1.1.79). Catalysed by glyoxylate/hydroxypyruvate reductase: PZN02_001104, PZN02_004996.
Glycolate <=> Glyoxylate. Glycolate + Oxygen <=> Glyoxylate + Hydrogen peroxide (R00475, EC 1.1.3.15). Catalysed by glycolate dehydrogenase FAD-linked subunit: PZN02_000424; glycolate dehydrogenase FAD-binding subunit: glcE (PZN02_000423); glycolate dehydrogenase iron-sulfur subunit: glcF (PZN02_000421).
Glycolate <=> Glyoxylate. Glycolate + Acceptor <=> Glyoxylate + Reduced acceptor (R00476, EC 1.1.99.14). Catalysed by glycolate dehydrogenase FAD-linked subunit: PZN02_000424; glycolate dehydrogenase FAD-binding subunit: glcE; glycolate dehydrogenase iron-sulfur subunit: glcF.
Glycolate <=> Glyoxylate. Glycolate + NAD+ <=> Glyoxylate + NADH + H+ (R00717, EC 1.1.1.26). Catalysed by glyoxylate reductase: PZN02_001085.
Fumarate + Acetoacetate <=> 4-Fumarylacetoacetate. Acetoacetate + Fumarate <=> 4-Fumarylacetoacetate + H2O (R01364, EC 3.7.1.2). Catalysed by fumarylacetoacetate (FAA) hydrolase: PZN02_001618.
(S)-Malate <=> Glyoxylate. (S)-Malate + CoA <=> Acetyl-CoA + H2O + Glyoxylate (R00472, EC 2.3.3.9). Catalysed by malate synthase: PZN02_001185.
Pyruvate <=> Phosphoenolpyruvate. ATP + Pyruvate <=> ADP + Phosphoenolpyruvate (R00200, EC 2.7.1.40). Catalysed by pyruvate kinase: pyk (PZN02_001770).
Phosphoenolpyruvate <=> 3-Phosphonopyruvate (R00661, EC 5.4.2.9). Catalysed by phosphoenolpyruvate phosphomutase: aepX (PZN02_005971).
Pyruvate <=> Acetyl-CoA. Pyruvate + CoA + NAD+ <=> Acetyl-CoA + CO2 + NADH + H+ (R00209, EC 1.2.1.104). Catalysed by pyruvate dehydrogenase E1 component subunit alpha: pdhA (PZN02_003670); pyruvate dehydrogenase E1 component subunit beta: PZN02_003669; dihydrolipoyl dehydrogenase: lpdA (PZN02_001485), lpdA (PZN02_001622), lpdA (PZN02_003665); pyruvate dehydrogenase E2 component (dihydrolipoyllysine-residue acetyltransferase): PZN02_003668.
Pyruvate + Succinate semialdehyde <=> 2,4-Dihydroxyhept-2-enedioate. Succinate semialdehyde + Pyruvate <=> 2,4-Dihydroxyhept-2-enedioate (R01647, EC 4.1.2.52). Catalysed by 4-hydroxy-2-oxoheptanedioate aldolase: PZN02_001234.
Succinate semialdehyde <=> Succinate. Succinate semialdehyde + NAD+ + H2O <=> Succinate + NADH + H+ (R00713, EC 1.2.1.16). Catalysed by succinate-semialdehyde dehydrogenase / glutarate-semialdehyde dehydrogenase: gabD, PZN02_004052, PZN02_005000.
Succinate semialdehyde <=> Succinate. Succinate semialdehyde + NADP+ + H2O <=> Succinate + NADPH + H+ (R00714, EC 1.2.1.16, 1.2.1.79). Catalysed by succinate-semialdehyde dehydrogenase / glutarate-semialdehyde dehydrogenase: gabD, PZN02_004052, PZN02_005000.
(S)-3-Hydroxybutanoyl-CoA <=> Acetoacetyl-CoA. (S)-3-Hydroxybutanoyl-CoA + NADP+ <=> Acetoacetyl-CoA + NADPH + H+ (R01976, EC 1.1.1.157). Catalysed by 3-hydroxybutyryl-CoA dehydrogenase: PZN02_001912.
4-Methylcatechol <=> 3-Methyl-cis,cis-hexadienedioate. 4-Methylcatechol + Oxygen <=> 3-Methyl-cis,cis-hexadienedioate (R05299, EC 1.13.11.1). Catalysed by catechol 1,2-dioxygenase: catA.
3-Methyl-cis,cis-hexadienedioate <=> 3-Methylmuconolactone (R09229, EC 5.5.1.1). Catalysed by muconate cycloisomerase: PZN02_004574.
L-Glutamate <=> L-Glutamine. 2 L-Glutamate + NADP+ <=> L-Glutamine + 2-Oxoglutarate + NADPH + H+ (R00114, EC 1.4.1.13). Catalysed by glutamate synthase (NADPH) large chain: gltB; glutamate synthase (NADPH) small chain: PZN02_001746.
L-Glutamate <=> 2-Oxoglutarate. L-Glutamate + NAD+ + H2O <=> 2-Oxoglutarate + Ammonia + NADH + H+ (R00243, EC 1.4.1.2). Catalysed by glutamate dehydrogenase: PZN02_001273.
2-Oxoglutarate <=> Succinyl-CoA. 2-Oxoglutarate + CoA + NAD+ <=> Succinyl-CoA + CO2 + NADH + H+ (R08549, EC 1.2.1.105). Catalysed by 2-oxoglutarate dehydrogenase E1 component: PZN02_001478; dihydrolipoyl dehydrogenase: lpdA; 2-oxoglutarate dehydrogenase E2 component (dihydrolipoamide succinyltransferase): odhB (PZN02_001479).
4-Aminobutanoate <=> Succinate semialdehyde. 4-Aminobutanoate + 2-Oxoglutarate <=> Succinate semialdehyde + L-Glutamate (R01648, EC 2.6.1.19). Catalysed by 4-aminobutyrate aminotransferase: PZN02_004053.
L-Glutamate <=> L-Glutamyl-tRNA(Glu). tRNA(Glu) + L-Glutamate + ATP <=> L-Glutamyl-tRNA(Glu) + Diphosphate + AMP (R05578, EC 6.1.1.17). Catalysed by glutamyl-tRNA synthetase: gltX (PZN02_001653).
(S)-4-Amino-5-oxopentanoate <=> 5-Aminolevulinate. 5-Aminolevulinate <=> (S)-4-Amino-5-oxopentanoate (R02272, EC 5.4.3.8). Catalysed by glutamate-1-semialdehyde 2,1-aminomutase: PZN02_005839, PZN02_005871, PZN02_006192.
5-Aminolevulinate <=> Porphobilinogen. 2 5-Aminolevulinate <=> Porphobilinogen + 2 H2O (R00036, EC 4.2.1.24). Catalysed by porphobilinogen synthase: hemB (PZN02_003922).
Porphobilinogen <=> Hydroxymethylbilane. 4 Porphobilinogen + H2O <=> Hydroxymethylbilane + 4 Ammonia (R00084, EC 2.5.1.61). Catalysed by hydroxymethylbilane synthase: hemC (PZN02_001460).
Hydroxymethylbilane <=> Uroporphyrinogen III. Hydroxymethylbilane <=> Uroporphyrinogen III + H2O (R03165, EC 4.2.1.75). Catalysed by uroporphyrinogen-III synthase: PZN02_001459.
Uroporphyrinogen III <=> Precorrin 2. 2 S-Adenosyl-L-methionine + Uroporphyrinogen III <=> 2 S-Adenosyl-L-homocysteine + Precorrin 2 (R03194, EC 2.1.1.107). Catalysed by uroporphyrin-III C-methyltransferase / precorrin-2 dehydrogenase / sirohydrochlorin ferrochelatase: cysG (PZN02_003647), PZN02_005173; uroporphyrin-III C-methyltransferase: cobA (PZN02_003149).
Precorrin 2 <=> Sirohydrochlorin. Precorrin 2 + NAD+ <=> Sirohydrochlorin + NADH + H+ (R03947, EC 1.3.1.76). Catalysed by uroporphyrin-III C-methyltransferase / precorrin-2 dehydrogenase / sirohydrochlorin ferrochelatase: cysG, PZN02_005173.
Isocitrate <=> Glyoxylate. Isocitrate <=> Succinate + Glyoxylate (R00479, EC 4.1.3.1). Catalysed by isocitrate/methylisocitrate lyase: aceA (PZN02_000523).
3-Phospho-D-glycerate <=> 3-Phosphonooxypyruvate. 3-Phospho-D-glycerate + NAD+ <=> 3-Phosphonooxypyruvate + NADH + H+ (R01513, EC 1.1.1.95). Catalysed by D-3-phosphoglycerate dehydrogenase / 2-oxoglutarate reductase: PZN02_000227, serA (PZN02_001837), PZN02_005384.
Glycerone phosphate <=> Methylglyoxal. Glycerone phosphate <=> Methylglyoxal + Orthophosphate (R01016, EC 4.2.3.3). Catalysed by methylglyoxal synthase: PZN02_001098.
D-Fructose 6-phosphate <=> D-Erythrose 4-phosphate. D-Fructose 6-phosphate + Orthophosphate <=> Acetyl phosphate + D-Erythrose 4-phosphate + H2O (R00761, EC 4.1.2.22). Catalysed by xylulose-5-phosphate/fructose-6-phosphate phosphoketolase: PZN02_002738, PZN02_004602.
D-Fructose 6-phosphate <=> D-Fructose 1,6-bisphosphate. Diphosphate + D-Fructose 6-phosphate <=> Orthophosphate + D-Fructose 1,6-bisphosphate (R00764, EC 2.7.1.90). Catalysed by diphosphate-dependent phosphofructokinase: PZN02_002493.
D-Ribose 5-phosphate <=> 5-Phospho-alpha-D-ribose 1-diphosphate. ATP + D-Ribose 5-phosphate <=> AMP + 5-Phospho-alpha-D-ribose 1-diphosphate (R01049, EC 2.7.6.1). Catalysed by ribose-phosphate pyrophosphokinase: PZN02_002351.
N6-Hydroxy-L-lysine <=> N6-Acetyl-N6-hydroxy-L-lysine. Acetyl-CoA + N6-Hydroxy-L-lysine <=> CoA + N6-Acetyl-N6-hydroxy-L-lysine (R03168, EC 2.3.1.102). Catalysed by acetyl CoA:N6-hydroxylysine acetyl transferase: PZN02_004255.
D-Lysine <=> 6-Amino-2-oxohexanoate. D-Lysine + 2-Oxo acid <=> 6-Amino-2-oxohexanoate + D-Amino acid (R02851, EC 2.6.1.21). Catalysed by D-alanine transaminase: PZN02_003652.
L-Serine <=> O-Acetyl-L-serine. L-Serine + Acetyl-CoA <=> O-Acetyl-L-serine + CoA (R00586, EC 2.3.1.30). Catalysed by serine O-acetyltransferase: cysE (PZN02_003633).
Hydrogen sulfide + O-Acetyl-L-serine <=> Acetate + L-Cysteine. O-Acetyl-L-serine + Hydrogen sulfide <=> L-Cysteine + Acetate (R00897, EC 2.5.1.47). Catalysed by cysteine synthase: PZN02_002227.
L-Serine <=> 5,10-Methylenetetrahydromethanopterin. L-Serine + 5,6,7,8-Tetrahydromethanopterin <=> 5,10-Methylenetetrahydromethanopterin + Glycine + H2O (R09099, EC 2.1.2.1). Catalysed by glycine hydroxymethyltransferase: PZN02_003918.
2-Phospho-D-glycerate <=> 3-Phospho-D-glycerate (R01518, EC 5.4.2.11). Catalysed by 2,3-bisphosphoglycerate-dependent phosphoglycerate mutase: PZN02_001094.
alpha-D-Glucose 6-phosphate <=> beta-D-Fructose 6-phosphate (R02740, EC 5.3.1.9). Catalysed by glucose-6-phosphate isomerase: pgi.
Toluate <=> cis-1,2-Dihydroxy-4-methylcyclohexa-3,5-diene-1-carboxylate. Toluate + Oxygen + NADPH + H+ <=> cis-1,2-Dihydroxy-4-methylcyclohexa-3,5-diene-1-carboxylate + NADP+ (R05291, EC 1.14.12.-). Catalysed by benzoate/toluate 1,2-dioxygenase subunit alpha: PZN02_004571; benzoate/toluate 1,2-dioxygenase subunit beta: benB; benzoate/toluate 1,2-dioxygenase reductase component: benC.
cis-1,2-Dihydroxy-4-methylcyclohexa-3,5-diene-1-carboxylate <=> 4-Methylcatechol. cis-1,2-Dihydroxy-4-methylcyclohexa-3,5-diene-1-carboxylate + NADP+ <=> 4-Methylcatechol + CO2 + NADPH + H+ (R05293, EC 1.3.1.67). Catalysed by dihydroxycyclohexadiene carboxylate dehydrogenase: benD.
Homogentisate <=> 4-Maleylacetoacetate. Homogentisate + Oxygen <=> 4-Maleylacetoacetate (R02519, EC 1.13.11.5). Catalysed by homogentisate 1,2-dioxygenase: hmgA (PZN02_001617).
4-Maleylacetoacetate <=> 4-Fumarylacetoacetate (R03181, EC 5.2.1.2). Catalysed by maleylacetoacetate isomerase: maiA (PZN02_001619).
3-Fumarylpyruvate <=> Fumarate + Pyruvate. 3-Fumarylpyruvate + H2O <=> Fumarate + Pyruvate (R01085, EC 3.7.1.20). Catalysed by fumarylpyruvate hydrolase: PZN02_003192, PZN02_004764.
3,4-Dihydroxybenzoate <=> 3-Carboxy-cis,cis-muconate. 3,4-Dihydroxybenzoate + Oxygen <=> 3-Carboxy-cis,cis-muconate (R01631, EC 1.13.11.3). Catalysed by protocatechuate 3,4-dioxygenase, alpha subunit: pcaG (PZN02_005650); protocatechuate 3,4-dioxygenase, beta subunit: pcaH (PZN02_005649).
Formate <=> CO2. Formate + NAD+ <=> H+ + CO2 + NADH (R00519, EC 1.17.1.9). Catalysed by formate dehydrogenase: PZN02_001536; formate dehydrogenase major subunit: fdhF (PZN02_001525), fdnG (PZN02_005467); formate dehydrogenase iron-sulfur subunit: PZN02_001524, fdxH (PZN02_005468); formate dehydrogenase subunit delta: PZN02_001527; formate dehydrogenase subunit gamma: PZN02_001523, PZN02_005469.
4-Hydroxybenzoate <=> 3,4-Dihydroxybenzoate. 4-Hydroxybenzoate + Oxygen + NADPH + H+ <=> 3,4-Dihydroxybenzoate + NADP+ + H2O (R01298, EC 1.14.13.2). Catalysed by p-hydroxybenzoate 3-monooxygenase: pobA (PZN02_005518).
Benzoate <=> (1R,6S)-1,6-Dihydroxycyclohexa-2,4-diene-1-carboxylate. Benzoate + NADPH + H+ + Oxygen <=> (1R,6S)-1,6-Dihydroxycyclohexa-2,4-diene-1-carboxylate + NADP+ (R05622, EC 1.14.12.10). Catalysed by benzoate/toluate 1,2-dioxygenase subunit alpha: PZN02_004571; benzoate/toluate 1,2-dioxygenase subunit beta: benB; benzoate/toluate 1,2-dioxygenase reductase component: benC.
2,3-Dihydroxytoluene <=> 2-Hydroxy-6-keto-2,4-heptadienoate. 2,3-Dihydroxytoluene + Oxygen <=> 2-Hydroxy-6-keto-2,4-heptadienoate (R04089, EC 1.13.11.2). Catalysed by catechol 2,3-dioxygenase: PZN02_000136.
Formaldehyde <=> S-(Hydroxymethyl)glutathione. Glutathione + Formaldehyde <=> S-(Hydroxymethyl)glutathione (R06982, EC 4.4.1.22). Catalysed by S-(hydroxymethyl)glutathione synthase: gfa (PZN02_001150), gfa (PZN02_002729), gfa (PZN02_004173).
S-(Hydroxymethyl)glutathione <=> S-Formylglutathione. S-(Hydroxymethyl)glutathione + NAD+ <=> S-Formylglutathione + NADH + H+ (R06983, EC 1.1.1.284). Catalysed by S-(hydroxymethyl)glutathione dehydrogenase / alcohol dehydrogenase: PZN02_001151, PZN02_001961, PZN02_003724, PZN02_004162.
S-Formylglutathione <=> Formate. S-Formylglutathione + H2O <=> Formate + Glutathione (R00527, EC 3.1.2.12). Catalysed by S-formylglutathione hydrolase: fghA (PZN02_003727), fghA (PZN02_004163).
N-Methyl-L-glutamate <=> Formaldehyde. N-Methyl-L-glutamate + Acceptor + H2O <=> L-Glutamate + Formaldehyde + Reduced acceptor (R00609, EC 1.5.99.5). Catalysed by methylglutamate dehydrogenase subunit A: PZN02_002137, PZN02_004779; methylglutamate dehydrogenase subunit B: PZN02_002138, PZN02_004778; methylglutamate dehydrogenase subunit C: PZN02_002139, PZN02_004777; methylglutamate dehydrogenase subunit D: PZN02_002140.
D-Gluconic acid <=> 6-Phospho-D-gluconate. ATP + D-Gluconic acid <=> ADP + 6-Phospho-D-gluconate (R01737, EC 2.7.1.12). Catalysed by gluconokinase: PZN02_004029, PZN02_004493, PZN02_005155.
2-Dehydro-3-deoxy-D-gluconate <=> (4S)-4,6-Dihydroxy-2,5-dioxohexanoate. 2-Dehydro-3-deoxy-D-gluconate + NAD+ <=> (4S)-4,6-Dihydroxy-2,5-dioxohexanoate + NADH + H+ (R01542, EC 1.1.1.127). Catalysed by 2-dehydro-3-deoxy-D-gluconate 5-dehydrogenase: kduD (PZN02_004932).
L-Aspartate 4-semialdehyde <=> (2S,4S)-4-Hydroxy-2,3,4,5-tetrahydrodipicolinate. L-Aspartate 4-semialdehyde + Pyruvate <=> (2S,4S)-4-Hydroxy-2,3,4,5-tetrahydrodipicolinate + H2O (R10147, EC 4.3.3.7). Catalysed by 4-hydroxy-tetrahydrodipicolinate synthase: dapA (PZN02_000062), PZN02_000461, PZN02_004544, PZN02_004697, PZN02_004855, PZN02_005546.
L-2,4-Diaminobutanoate <=> 1,3-Diaminopropane. L-2,4-Diaminobutanoate <=> 1,3-Diaminopropane + CO2 (R07650, EC 4.1.1.86). Catalysed by L-2,4-diaminobutyrate decarboxylase: PZN02_004248.
5-Hydroxyectoine <=> (2S,3S)-2-Acetamido-3-hydroxy-4-aminobutyrate. 5-Hydroxyectoine + H2O <=> (2S,3S)-2-Acetamido-3-hydroxy-4-aminobutyrate (R13638, EC 3.5.4.44). Catalysed by ectoine hydrolase: doeA, PZN02_004781.
(2S,3S)-2-Acetamido-3-hydroxy-4-aminobutyrate <=> 4-Amino-L-allothreonine. (2S,3S)-2-Acetamido-3-hydroxy-4-aminobutyrate + H2O <=> 4-Amino-L-allothreonine + Acetate (R13639, EC 3.5.1.125). Catalysed by N2-acetyl-L-2,4-diaminobutanoate deacetylase: doeB.
3-Hydroxypimeloyl-CoA <=> 3-Oxopimeloyl-CoA. 3-Hydroxypimeloyl-CoA + NAD+ <=> 3-Oxopimeloyl-CoA + NADH + H+ (R05305, EC 1.1.1.35). Catalysed by 3-hydroxyacyl-CoA dehydrogenase / enoyl-CoA hydratase / 3-hydroxybutyryl-CoA epimerase: PZN02_000686, PZN02_005027.
Xanthine <=> Urate. Xanthine + NAD+ + H2O <=> Urate + NADH + H+ (R02103, EC 1.17.1.4). Catalysed by xanthine dehydrogenase YagR molybdenum-binding subunit: PZN02_003076, PZN02_004317, PZN02_004733; xanthine dehydrogenase YagS FAD-binding subunit: PZN02_003075, PZN02_004316, PZN02_004732; xanthine dehydrogenase small subunit: xdhA (PZN02_002280), xdhA (PZN02_004844); xanthine dehydrogenase large subunit: xdhB (PZN02_002279), xdhB (PZN02_004843); xanthine dehydrogenase YagT iron-sulfur-binding subunit: PZN02_003074, paoA (PZN02_004315), PZN02_004731.
5-Hydroxyisourate <=> 5-Hydroxy-2-oxo-4-ureido-2,5-dihydro-1H-imidazole-5-carboxylate. 5-Hydroxyisourate + H2O <=> 5-Hydroxy-2-oxo-4-ureido-2,5-dihydro-1H-imidazole-5-carboxylate (R06601, EC 3.5.2.17). Catalysed by 5-hydroxyisourate hydrolase: uraH (PZN02_002274), uraH (PZN02_004845).
(S)-Allantoin <=> Allantoate. (S)-Allantoin + H2O <=> Allantoate (R02425, EC 3.5.2.5). Catalysed by allantoinase: PZN02_002448; allantoinase: puuE (PZN02_002271), puuE (PZN02_004846).
Urea <=> HCO3- + Ammonia. Urea + 2 H2O <=> HCO3- + 2 Ammonia (R13420, EC 3.5.1.5). Catalysed by urease subunit alpha: ureC (PZN02_002155); urease subunit beta: PZN02_002152; urease subunit gamma: PZN02_002150.
Ammonia <=> L-Glutamine. ATP + L-Glutamate + Ammonia <=> ADP + Orthophosphate + L-Glutamine (R00253, EC 6.3.1.2). Catalysed by glutamine synthetase: PZN02_000530, PZN02_002117, PZN02_002470, glnA (PZN02_003469), glnA (PZN02_004191), PZN02_005769.
(S)-Ureidoglycine <=> (S)-Ureidoglycolate. (S)-Ureidoglycine + H2O <=> (S)-Ureidoglycolate + Ammonia (R05554, EC 3.5.3.26). Catalysed by (S)-ureidoglycine aminohydrolase: PZN02_001607.
(S)-Allantoin <=> (R)(-)-Allantoin (R03925, EC 5.1.99.3). Catalysed by allantoin racemase: PZN02_004823, PZN02_005318.
Acrylic acid <=> Propenoyl-CoA. Acetyl-CoA + Acrylic acid <=> Acetate + Propenoyl-CoA (R05509, EC 2.8.3.12). Catalysed by glutaconate CoA-transferase, subunit B: PZN02_005630.
Acrylic acid <=> Acrylamide. Acrylic acid + Ammonia <=> Acrylamide + H2O (R05551, EC 3.5.1.4). Catalysed by amidase: PZN02_003381.
Acrylamide <=> Acrylonitrile. Acrylamide <=> Acrylonitrile + H2O (R05379, EC 4.2.1.84). Catalysed by nitrile hydratase subunit alpha: nthA (PZN02_002599); nitrile hydratase subunit beta: nthB (PZN02_002600).
3'-Phosphoadenylyl sulfate <=> Adenylyl sulfate. 3'-Phosphoadenylyl sulfate + H2O <=> Adenylyl sulfate + Orthophosphate (R00508, EC 3.1.3.7). Catalysed by 3'(2'), 5'-bisphosphate nucleotidase: cysQ (PZN02_002136), cysQ (PZN02_005122).
